A KEGG organism pathway
Organism: Stakelama saccharophila (Prokaryotes > Bacteria > Alphaproteobacteria > Stakelama)
The steps and any description are KEGG's general ones. This genome's genes are matched to them by orthology.
Only part of this genome's gene assignments is listed here.

[Reaction sequence 1]
Step 1: IMP => Xanthosine 5'-phosphate. IMP + NAD+ + H2O <=> Xanthosine 5'-phosphate + NADH + H+ (R01130, EC 1.1.1.205). Catalysed by IMP dehydrogenase: guaB (RPR59_08400).
Step 2: Xanthosine 5'-phosphate => GMP. ATP + Xanthosine 5'-phosphate + Ammonia <=> AMP + Diphosphate + GMP (R01230, EC 6.3.5.2). Catalysed by GMP synthase (glutamine-hydrolysing): guaA (RPR59_06455). Alternatively: ATP + Xanthosine 5'-phosphate + L-Glutamine + H2O <=> AMP + Diphosphate + GMP + L-Glutamate (R01231, EC 6.3.5.2). Catalysed by GMP synthase (glutamine-hydrolysing): guaA.
Step 3: GMP <=> GDP. ATP + GMP <=> ADP + GDP (R00332, EC 2.7.4.8). Catalysed by guanylate kinase: gmk (RPR59_04605).
Step 4: GDP <=> GTP. ATP + GDP <=> ADP + GTP (R00330, EC 2.7.4.6). Catalysed by nucleoside-diphosphate kinase: ndk (RPR59_08445).

[Reaction sequence 2 (genes listed for only part of it)]
Step 1: UDP <=> dUDP. Reaction R02018.
Step 2: dUDP <=> dUTP. ATP + dUDP <=> ADP + dUTP (R02331, EC 2.7.4.6). Catalysed by nucleoside-diphosphate kinase: ndk.
Step 3: dUTP => dUMP. dUTP + H2O <=> dUMP + Diphosphate (R02100, EC 3.6.1.23). Catalysed by dUTP diphosphatase: dut (RPR59_11140).
Step 4: dUMP => dTMP. Reaction R02101 or R06613.
Step 5: dTMP => dTDP. ATP + dTMP <=> ADP + dTDP (R02094, EC 2.7.4.9). Catalysed by dTMP kinase: tmk (RPR59_08575).
Step 6: dTDP <=> dTTP. ATP + dTDP <=> ADP + dTTP (R02093, EC 2.7.4.6). Catalysed by nucleoside-diphosphate kinase: ndk.

[Reaction sequence 3 (genes listed for only part of it)]
Step 1: IMP => N6-(1,2-Dicarboxyethyl)-AMP. GTP + IMP + L-Aspartate <=> GDP + Orthophosphate + N6-(1,2-Dicarboxyethyl)-AMP (R01135, EC 6.3.4.4). Catalysed by adenylosuccinate synthase: RPR59_01130.
Step 2: N6-(1,2-Dicarboxyethyl)-AMP => AMP. N6-(1,2-Dicarboxyethyl)-AMP <=> Fumarate + AMP (R01083, EC 4.3.2.2). Catalysed by adenylosuccinate lyase: purB (RPR59_05190).
Step 3: AMP <=> ADP. Reaction R00127 or R00333.
Step 4: ADP <=> ATP. ATP + NDP <=> ADP + Nucleoside triphosphate (R00331, EC 2.7.4.6). Catalysed by nucleoside-diphosphate kinase: ndk.

[Reaction sequence 4 (genes listed for only part of it)]
Step 1: ADP => dADP. Reaction R02017.
Step 2: dADP <=> dATP. ATP + dADP <=> ADP + dATP (R01137, EC 2.7.4.6). Catalysed by nucleoside-diphosphate kinase: ndk.
Step 3: New starting compound: GDP => dGDP. Reaction R02019.
Step 4: dGDP <=> dGTP. ATP + dGDP <=> ADP + dGTP (R01857, EC 2.7.4.6). Catalysed by nucleoside-diphosphate kinase: ndk.
Step 5: New starting compound: CDP => dCDP. Reaction R02024.
Step 6: dCDP <=> dCTP. ATP + dCDP <=> ADP + dCTP (R02326, EC 2.7.4.6). Catalysed by nucleoside-diphosphate kinase: ndk.
Step 7: New starting compound: UDP <=> dUDP. Reaction R02018.
Step 8: dUDP <=> dUTP. Reaction R02331 (ndk), as in step 2 of reaction sequence 2.

[Reaction sequence 5 (genes listed for only part of it)]
Step 1: UMP <=> UDP. ATP + UMP <=> ADP + UDP (R00158, EC 2.7.4.22). Catalysed by uridylate kinase: pyrH (RPR59_08500).
Step 2: UDP <=> UTP. ATP + UDP <=> ADP + UTP (R00156, EC 2.7.4.6). Catalysed by nucleoside-diphosphate kinase: ndk.
Step 3: UTP => CTP. Reaction R00571 or R00573.
Step 4: CTP <=> CDP. ATP + CDP <=> ADP + CTP (R00570, EC 2.7.4.6). Catalysed by nucleoside-diphosphate kinase: ndk.

[Further reactions]
* Adenosine => Inosine. Adenosine + H2O <=> Inosine + Ammonia (R01560, EC 3.5.4.4). Catalysed by purine-nucleoside/S-methyl-5'-thioadenosine phosphorylase / adenosine deaminase: pgeF (RPR59_05680).
* Inosine <=> Hypoxanthine. Inosine + Orthophosphate <=> Hypoxanthine + alpha-D-Ribose 1-phosphate (R01863, EC 2.4.2.1). Catalysed by purine-nucleoside/S-methyl-5'-thioadenosine phosphorylase / adenosine deaminase: pgeF.
* Hypoxanthine => Xanthine. Hypoxanthine + NAD+ + H2O <=> Xanthine + NADH + H+ (R01768, EC 1.17.1.4). Catalysed by xanthine dehydrogenase YagR molybdenum-binding subunit: RPR59_00180; xanthine dehydrogenase YagS FAD-binding subunit: RPR59_04355.
* Guanosine <=> Guanine. Guanosine + Orthophosphate <=> Guanine + alpha-D-Ribose 1-phosphate (R02147, EC 2.4.2.1). Catalysed by purine-nucleoside/S-methyl-5'-thioadenosine phosphorylase / adenosine deaminase: pgeF.
* dGMP <=> dGDP. ATP + dGMP <=> ADP + dGDP (R02090, EC 2.7.4.8). Catalysed by guanylate kinase: gmk.
* dUMP => dUDP. ATP + dUMP <=> ADP + dUDP (R02098, EC 2.7.4.9). Catalysed by dTMP kinase: tmk.
* Deoxyuridine => dUMP. ATP + Deoxyuridine <=> ADP + dUMP (R02099, EC 2.7.1.21). Catalysed by thymidine kinase: RPR59_01265.
* dCTP => dUTP. dCTP + H2O <=> dUTP + Ammonia (R02325, EC 3.5.4.13). Catalysed by dCTP deaminase: dcd (RPR59_10855).
* Thymidine => dTMP. ATP + Thymidine <=> ADP + dTMP (R01567, EC 2.7.1.21). Catalysed by thymidine kinase: RPR59_01265.
* dTTP => dTMP. dTTP + H2O <=> dTMP + Diphosphate (R11323, EC 3.6.1.9). Catalysed by nucleoside triphosphate diphosphatase: mazG (RPR59_08605).
* Adenosine <=> Adenine. Adenosine + Orthophosphate <=> Adenine + alpha-D-Ribose 1-phosphate (R01561, EC 2.4.2.1). Catalysed by purine-nucleoside/S-methyl-5'-thioadenosine phosphorylase / adenosine deaminase: pgeF.
* ATP => AMP. ATP + H2O <=> AMP + Diphosphate (R00087, EC 3.6.1.9). Catalysed by nucleoside triphosphate diphosphatase: mazG.
* GTP => GMP. GTP + H2O <=> GMP + Diphosphate (R00426, EC 3.6.1.9). Catalysed by nucleoside triphosphate diphosphatase: mazG.
* UTP => UMP. UTP + H2O <=> UMP + Diphosphate (R00662, EC 3.6.1.9). Catalysed by nucleoside triphosphate diphosphatase: mazG.
* CTP => CMP. CTP + H2O <=> CMP + Diphosphate (R00515, EC 3.6.1.9). Catalysed by nucleoside triphosphate diphosphatase: mazG.
* XTP => Xanthosine 5'-phosphate. XTP + H2O <=> Xanthosine 5'-phosphate + Diphosphate (R02720, EC 3.6.1.66). Catalysed by XTP/dITP diphosphohydrolase: rdgB (RPR59_12625).
* dIDP <=> dITP. ATP + dIDP <=> ADP + dITP (R03530, EC 2.7.4.6). Catalysed by nucleoside-diphosphate kinase: ndk.
* dITP => 2'-Deoxyinosine 5'-phosphate. dITP + H2O <=> 2'-Deoxyinosine 5'-phosphate + Diphosphate (R03531, EC 3.6.1.66). Catalysed by XTP/dITP diphosphohydrolase: rdgB.
* IDP <=> ITP. ATP + IDP <=> ADP + ITP (R00722, EC 2.7.4.6). Catalysed by nucleoside-diphosphate kinase: ndk.

This pathway is Nucleotide metabolism - Stakelama saccharophila.
KEGG pathway ssaa01232
Class: Pathway map

[Modules complete in this genome]
* Adenine ribonucleotide biosynthesis, IMP => ADP,ATP (M00049)
* Guanine ribonucleotide biosynthesis, IMP => GDP,GTP (M00050)
* Pyrimidine deoxyribonucleotide biosynthesis, UDP => dTTP (M00938)
